909952.3 (emmamglass/PATHGENN): Fatty acid biosynthesis
Organism: Cutibacterium acnes 266
32 reactions and 11 genes.
The model file names no subsystems; reactions are grouped by the subsystem or pathway that their identifiers have in BiGG, VMH, KEGG or MetaCyc, so a group may be only a fragment of its pathway.
Identifiers like pacc:PAC1_08405 are KEGG genes, often of other species, which seem to stand in for this genome's matching genes.

1. Acyl-Coenzyme A Ligase, EC 6.2.1.3
   Palmitate + ATP + CoA -> PPi + AMP + H+ + Palmitoyl-CoA  (cytosol)
   Genes: pacc:PAC1_08405 or pac:PPA1724 or pav:TIA2EST22_10950

2. (3R)-3-Hydroxypalmitoyl-[acyl-carrier-protein]:NADP+ oxidoreductase, EC 1.1.1.100, 2.3.1.85, 2.3.1.86
   R-3-hydroxypalmitoyl-acyl-carrierprotein- + NADP + 2 H+ <-> NADPH + 3-oxohexadecanoyl-acp  (cytosol)
   Genes: caw:Q783_09600 or pbv:AR543_00465 or pak:HMPREF0675_4872 or rain:Rai3103_16525

3. 3-oxoacyl-[acyl-carrier-protein] synthase, EC 2.3.1.179, 2.3.1.180, 2.3.1.41
   Myristoyl-ACP + Malonyl-acyl-carrierprotein- <-> 3-oxohexadecanoyl-acp + CO2 + ACP  (cytosol)
   Genes: pac:PPA0980

4. 3-oxo-hexanoyl-[acyl-carrier protein] synthase, EC 2.3.1.179, 2.3.1.180, 2.3.1.41
   Butyryl-ACP + Malonyl-acyl-carrierprotein- <-> 3-Oxohexanoyl-[acp] + CO2 + ACP  (cytosol)
   Genes: pac:PPA0980

5. 3-Hydroxyhexanoyl-[Acyl-Carrier Protein] Reductase, EC 1.1.1.100, 2.3.1.85, 2.3.1.86
   D-3-Hydroxyhexanoyl-[acp] + NADP <-> NADPH + 3-Oxohexanoyl-[acp]  (cytosol)
   Genes: caw:Q783_09600 or pbv:AR543_00465 or pak:HMPREF0675_4872 or rain:Rai3103_16525

6. 3-oxo-decanoyl-[acyl-carrier protein] synthase, EC 2.3.1.179, 2.3.1.180, 2.3.1.41
   Octanoyl-ACP + Malonyl-acyl-carrierprotein- <-> 3-oxodecanoyl-acp + CO2 + ACP  (cytosol)
   Genes: pac:PPA0980

7. (3R)-3-Hydroxydecanoyl-[acyl-carrier-protein]:NADP+ oxidoreductase, EC 1.1.1.100, 2.3.1.85, 2.3.1.86
   (R)-3-Hydroxydecanoyl-[acyl-carrier protein] + NADP <-> NADPH + H+ + 3-oxodecanoyl-acp  (cytosol)
   Genes: caw:Q783_09600 or pbv:AR543_00465 or pak:HMPREF0675_4872 or rain:Rai3103_16525

8. Beta-Ketoacyl-Acp Synthetase, EC 2.3.1.179, 2.3.1.180, 2.3.1.41
   Dodecanoyl-ACP + Malonyl-acyl-carrierprotein- <-> 3-oxotetradecanoyl-acp + CO2 + ACP  (cytosol)
   Genes: pac:PPA0980

9. 3-Oxo-Meristoyl-[Acyl-Carrier Protein] Reductase, EC 1.1.1.100, 2.3.1.85, 2.3.1.86
   HMA + NADP <-> NADPH + 3-oxotetradecanoyl-acp  (cytosol)
   Genes: caw:Q783_09600 or pbv:AR543_00465 or pak:HMPREF0675_4872 or rain:Rai3103_16525

10. 3-oxo-octanoyl-[acyl-carrier protein] synthase, EC 2.3.1.179, 2.3.1.180, 2.3.1.41
   Hexanoyl-ACP + H+ + Malonyl-acyl-carrierprotein- <-> 3-oxooctanoyl-acp + CO2 + ACP  (cytosol)
   Genes: pac:PPA0980

11. (3R)-3-Hydroxyoctanoyl-[acyl-carrier-protein]:NADP+ oxidoreductase, EC 1.1.1.100, 2.3.1.85, 2.3.1.86
   (R)-3-Hydroxyoctanoyl-[acyl-carrier protein] + NADP <-> NADPH + H+ + 3-oxooctanoyl-acp  (cytosol)
   Genes: caw:Q783_09600 or pbv:AR543_00465 or pak:HMPREF0675_4872 or rain:Rai3103_16525

12. Acetoacetyl-[Acyl-Carrier Protein] Synthase, EC 2.3.1.179, 2.3.1.180, 2.3.1.41
   Acetyl-ACP + Malonyl-acyl-carrierprotein- <-> Acetoacetyl-ACP + CO2 + ACP  (cytosol)
   Genes: pac:PPA0980

13. (3R)-3-Hydroxybutanoyl-[acyl-carrier protein]:NADP+ oxidoreductase, EC 1.1.1.100, 2.3.1.85, 2.3.1.86
   (R)-3-Hydroxybutanoyl-[acyl-carrier protein] + NADP <-> NADPH + Acetoacetyl-ACP  (cytosol)
   Genes: caw:Q783_09600 or pbv:AR543_00465 or pak:HMPREF0675_4872 or rain:Rai3103_16525

14. 3-oxo-dodecanoyl-[acyl-carrier protein] synthase, EC 2.3.1.179, 2.3.1.180, 2.3.1.41
   Decanoyl-ACP + Malonyl-acyl-carrierprotein- <-> 3-oxododecanoyl-acp + CO2 + ACP  (cytosol)
   Genes: pac:PPA0980

15. 3-Oxo-Dodecanoyl-[Acyl-Carrier Protein] Reductase, EC 1.1.1.100, 2.3.1.85, 2.3.1.86
   D-3-Hydroxydodecanoyl-[acp] + NADP <-> NADPH + 3-oxododecanoyl-acp  (cytosol)
   Genes: caw:Q783_09600 or pbv:AR543_00465 or pak:HMPREF0675_4872 or rain:Rai3103_16525

16. 3-Oxoacyl-[Acyl-Carrier-Protein] Synthase Homolog, EC 2.3.1.-, 2.3.1.179, 2.3.1.41
   hexadecanoyl-acp + H+ + Malonyl-acyl-carrierprotein- <-> 3-Oxostearoyl-[acp] + CO2 + ACP  (cytosol)
   Genes: pac:PPA0980

17. FabD, EC 2.3.1.39, 2.3.1.85, 2.3.1.86
   H+ + Malonyl-CoA + ACP <-> CoA + Malonyl-acyl-carrierprotein-  (cytosol)
   Genes: pac:PPA0984

18. ACCOACr, EC 6.4.1.2
   ATP + Acetyl-CoA + H2CO3 -> ADP + Phosphate + H+ + Malonyl-CoA  (cytosol)
   Genes: pak:HMPREF0675_4772

19. C-acyltransferase(decarboxylating, oxoacyl- and enoyl-reducing), EC 1.3.1.9, 2.3.1.86
   NAD + Myristoyl-ACP <-> (2E)-Tetradecenoyl-[acp] + NADH + 2 H+  (cytosol)
   Genes: aab:A4R43_12615

20. C-acyltransferase(decarboxylating, oxoacyl- and enoyl-reducing and, EC 1.3.1.10, 2.3.1.85
   NADP + Myristoyl-ACP <-> NADPH + 2 H+ + (2E)-Tetradecenoyl-[acp]  (cytosol)
   Genes: aab:A4R43_12615

21. Hexadecanoyl-[Acyl-Carrier Protein:Malonyl-Coa, EC 1.3.1.10, 2.3.1.85
   (2E)-Hexadecenoyl-[acp] + NADPH + H+ <-> NADP + hexadecanoyl-acp  (cytosol)
   Genes: aab:A4R43_12615

22. 2enoyl-acp reductase (c16:0), EC 1.3.1.9, 2.3.1.86
   NAD + hexadecanoyl-acp <-> NADH + H+ + (2E)-Hexadecenoyl-[acp]  (cytosol)
   Genes: aab:A4R43_12615

23. Enoyl-[Acyl-Carrier-Protein] Reductase (Nadph) (N-C8:0), EC 1.3.1.10, 1.3.1.39, 2.3.1.85
   (2E)-Octenoyl-[acp] + NADPH + H+ <-> NADP + Octanoyl-ACP  (cytosol)
   Genes: aab:A4R43_12615

24. Trans Oct-2-Enoyl-[Acp] Reductase, EC 1.3.1.9, 2.3.1.86
   NAD + Octanoyl-ACP <-> NADH + H+ + (2E)-Octenoyl-[acp]  (cytosol)
   Genes: aab:A4R43_12615

25. 2enoyl-acp reductase (c4:0), EC 1.3.1.9, 2.3.1.86
   NAD + Butyryl-ACP <-> But-2-enoyl-[acyl-carrier protein] + NADH + 2 H+  (cytosol)
   Genes: aab:A4R43_12615

26. Enoyl-[Acyl-Carrier-Protein] Reductase (Nadph) (N-C4:0), EC 1.3.1.10
   NADPH + 2 H+ + But-2-enoyl-[acyl-carrier protein] <-> NADP + Butyryl-ACP  (cytosol)
   Genes: aab:A4R43_12615

27. Trans Dodec-2-Enoyl-[Acp] Reductase, EC 1.3.1.9, 2.3.1.86
   NAD + Dodecanoyl-ACP <-> (2E)-Dodecenoyl-[acp] + NADH + 2 H+  (cytosol)
   Genes: aab:A4R43_12615

28. Enoyl-[Acyl-Carrier-Protein] Reductase (Nadph) (N-C12:0), EC 1.3.1.10, 1.3.1.39, 2.3.1.85
   NADPH + 2 H+ + (2E)-Dodecenoyl-[acp] <-> NADP + Dodecanoyl-ACP  (cytosol)
   Genes: aab:A4R43_12615

29. 2enoyl-acp reductase (c10:0), EC 1.3.1.9, 2.3.1.86
   NAD + Decanoyl-ACP <-> (2E)-Decenoyl-[acp] + NADH + 2 H+  (cytosol)
   Genes: aab:A4R43_12615

30. Enoyl-[Acyl-Carrier-Protein] Reductase (Nadph) (N-C10:0), EC 1.3.1.10, 2.3.1.85
   NADPH + 2 H+ + (2E)-Decenoyl-[acp] <-> NADP + Decanoyl-ACP  (cytosol)
   Genes: aab:A4R43_12615

31. Enoyl-[Acyl-Carrier-Protein] Reductase (Nadph) (N-C6:0), EC 1.3.1.10, 1.3.1.39, 2.3.1.85
   (2E)-Hexenoyl-[acp] + NADPH + H+ <-> NADP + Hexanoyl-ACP  (cytosol)
   Genes: aab:A4R43_12615

32. Trans Hex-2-Enoyl-[Acp]-Reductase, EC 1.3.1.9, 2.3.1.86
   NAD + Hexanoyl-ACP <-> NADH + H+ + (2E)-Hexenoyl-[acp]  (cytosol)
   Genes: aab:A4R43_12615

Genes: pac:PPA0980, pacc:PAC1_08405, pac:PPA1724, pav:TIA2EST22_10950, caw:Q783_09600, pbv:AR543_00465, pak:HMPREF0675_4872, rain:Rai3103_16525, pac:PPA0984, pak:HMPREF0675_4772, aab:A4R43_12615